NAD de novo biosynthesis I (from aspartate) in Bifidobacterium catenulatum DSM 16992 = JCM 1194 = LMG 11043
Subsystem of Generated by homology with MetaCyc database (JunGeng/Microbiota-D3), a genome-scale metabolic model of Bifidobacterium catenulatum DSM 16992 = JCM 1194 = LMG 11043. It holds 3 reactions and 3 genes.

reaction | equation | compartment | EC | gene rule | PMID
L-aspartate oxidase | L-aspartate + oxygen -> hydrogen peroxide + 2-iminosuccinate + H+ | system | 1.4.3.16 | nadB | -
quinolinate phosphoribosyl transferase (decarboxylating);quinolinate phosphoribosyltransferase (decarboxylating);nicotinate-nucleotide pyrophosphorylase | 2 H+ + 5-phospho-alpha-D-ribose 1-diphosphate + quinolinate -> CO2 + beta-nicotinate D-ribonucleotide + diphosphate | system | 2.4.2.19 | nadC | -
nicotinate mononucleotide adenylyltransferase;nicotinate-mononucleotide adenylyltransferase;nicotinamide mononucleotide adenylyltransferase;nicotinate nucleotide adenylyltransferase | ATP + beta-nicotinate D-ribonucleotide + H+ -> nicotinate adenine dinucleotide + diphosphate | system | 2.7.7.18 | WP_003834703.1 | -

Genes: nadB, nadC, WP_003834703.1